Path2Models BMID000000142756: Vitamin B6 metabolism
Organism: Streptococcus suis D9
8 reactions and 4 genes.
The model assigns no subsystems; reactions are grouped by the KEGG pathway of their KEGG reaction, so a group may be only a fragment of its pathway. Arrows are two-way because the pipeline did not curate directions.

1. ATP:pyridoxal 5'-phosphotransferase (MNXR4534_i), EC 2.7.1.35
   H(+) + pyridoxamine 5'-phosphate(1-) + ADP <=> ATP + pyridoxaminium(1+)  (intracellular)
   Genes: SSUD9_0343 or SSUD9_1573
   KEGG R02493

2. pyridoxamine-5'-phosphate phosphohydrolase (MNXR3064_i), EC 3.1.3.74
   H2O + pyridoxamine 5'-phosphate(1-) <=> pyridoxaminium(1+) + phosphate  (intracellular)
   Genes: SSUD9_0343 or SSUD9_1573
   KEGG R02494

3. ATP:pyridoxine 5'-phosphotransferase (MNXR4539_i), EC 2.7.1.-, 2.7.1.35
   H(+) + pyridoxine 5'-phosphate(2-) + ADP <=> ATP + pyridoxine  (intracellular)
   Genes: SSUD9_0343 or SSUD9_1573
   KEGG R01909

4. pyridoxine-5'-phosphate phosphohydrolase (MNXR4141_i), EC 3.1.3.74
   H2O + pyridoxine 5'-phosphate(2-) <=> pyridoxine + phosphate  (intracellular)
   Genes: SSUD9_0343 or SSUD9_1573
   KEGG R01911

5. O-Phospho-4-hydroxy-L-threonine phospho-lyase (adding water) (MNXR239_i), EC 4.2.3.1
   H2O + 4-(phosphonooxy)-L-threonine <=> 4-hydroxy-L-threonine + phosphate  (intracellular)
   Genes: SSUD9_0307
   KEGG R05086

6. O-Phospho-4-hydroxy-L-threonine:2-oxoglutarate aminotransferase (MNXR32039_i), EC 2.6.1.52
   2-oxoglutarate + 4-(phosphonooxy)-L-threonine <=> (R)-3-hydroxy-2-oxo-4-(phosphonatoooxy)butanoate + L-glutamate  (intracellular)
   Genes: SSUD9_0836
   KEGG R05085

7. ATP:pyridoxal 5'-phosphotransferase (MNXR4538_i), EC 2.7.1.35
   H(+) + pyridoxal 5'-phosphate + ADP <=> ATP + pyridoxal  (intracellular)
   Genes: SSUD9_0343 or SSUD9_1573
   KEGG R00174

8. pyridoxal-5'-phosphate phosphohydrolase (MNXR4543_i), EC 3.1.3.74
   pyridoxal + phosphate <=> pyridoxal 5'-phosphate + H2O  (intracellular)
   Genes: SSUD9_0343 or SSUD9_1573
   KEGG R00173

Genes: SSUD9_0343, SSUD9_1573, SSUD9_0307, SSUD9_0836